Beta-alanine metabolism in Escherichia coli KTE144
Subsystem of AGORA2 Escherichia coli KTE144, a genome-scale metabolic model of Escherichia coli KTE144, version 2.01. It holds 8 reactions and 18 genes.

reaction | equation | compartment | EC | gene rule | PMID
ABUTD: Aminobutyraldehyde Dehydrogenase | 4-Aminobutanal + H2O + NAD+ -> 4-Aminobutanoate + 2 H+ + NADH | cytosol | 1.2.1.-, 1.2.1.19, 1.2.1.3 | (WP_000153502.1 or WP_001599831.1 or WP_001075662.1 or WP_000183978.1) or A1YY_RS15895 or (WP_001289165.1 or WP_000799956.1 or A1YY_RS06015) or A1YY_RS16020 | -
ABUTR: 4-Aminobutyraldehyde:nad[c]+ oxidoreductase | 4-Aminobutanal + H2O + NADP+ <-> 4-Aminobutanoate + 2 H+ + NADPH | cytosol | 1.2.1.3 | WP_000183978.1 or WP_000153502.1 or WP_001599831.1 or WP_001075662.1 | -
ASP1DC: Aspartate 1-Decarboxylase | L-aspartate + H+ -> beta-alanine + CO2 | cytosol | 4.1.1.11, 4.1.1.15 | 1182724.3.4525.peg | -
BAMHH: beta-Alanyl-N(pai)-methyl-L-histidine hydrolase | Anserine + H2O <-> 3-Methylhistidine + beta-alanine | cytosol | - | WP_000444560.1 | -
CEBALAOR: N-(D-1-carboxyethyl)-beta-alanine:NAD+ oxidoreductase(beta-alanine-forming) | beta-Alanopine + H2O + NAD+ <-> beta-alanine + H+ + NADH + Pyruvate | cytosol | - | WP_000624375.1 or A1YY_RS0123685 | -
NABALAAH: N-Acetyl-beta-alanine amidohydrolase | H2O + N-Acetyl-beta-alanine <-> Acetate + beta-alanine | cytosol | - | WP_001309781.1 or A1YY_RS19760 or WP_000271154.1 | -
BACOAAL: beta-Alanyl-CoA cmmonia-lyase | beta-Alanyl-CoA <-> H+ + Ammonium + acryloyl-CoA(4-) | cytosol | - | WP_001230090.1 or A1YY_RS03295 | -
BAMPPALDOX: Beta-Aminopropion Aldehyde:NAD+ Oxidoreductase | beta-Aminopropion aldehyde + H2O + NAD+ -> beta-alanine + 2 H+ + NADH | cytosol | - | (WP_001075662.1 or WP_001599831.1 or WP_000153502.1 or WP_000183978.1) or A1YY_RS16020 | -

Genes: WP_000153502.1, WP_001599831.1, WP_001075662.1, WP_000183978.1, A1YY_RS15895, WP_001289165.1, WP_000799956.1, A1YY_RS06015, A1YY_RS16020, 1182724.3.4525.peg, WP_001230090.1, A1YY_RS03295, WP_000444560.1, WP_000624375.1, A1YY_RS0123685, WP_001309781.1, A1YY_RS19760, WP_000271154.1